Pathway: Biosynthesis of cofactors - Mustela nigripes (black-footed ferret)
KEGG pathway mnp01240
Organism: Mustela nigripes (black-footed ferret) (Eukaryotes > Animals > Mammals > Carnivora)
Derived from the reference map by orthology, which does not show that the pathway is active here.
Class: Pathway map

[Heme biosynthesis, animals and fungi, glycine => heme (module M00868, complete in this genome)]
1. Glycine => 5-Aminolevulinate. Succinyl-CoA + Glycine <=> 5-Aminolevulinate + CoA + CO2 (R00830, EC 2.3.1.37). Catalysed by 5-aminolevulinate synthase: ALAS2 (132007322), ALAS1 (132011388).
2. 5-Aminolevulinate => Porphobilinogen. 2 5-Aminolevulinate <=> Porphobilinogen + 2 H2O (R00036, EC 4.2.1.24). Catalysed by porphobilinogen synthase: ALAD (132024493).
3. Porphobilinogen => Hydroxymethylbilane. 4 Porphobilinogen + H2O <=> Hydroxymethylbilane + 4 Ammonia (R00084, EC 2.5.1.61). Catalysed by hydroxymethylbilane synthase: HMBS (132027073).
4. Hydroxymethylbilane => Uroporphyrinogen III. Hydroxymethylbilane <=> Uroporphyrinogen III + H2O (R03165, EC 4.2.1.75). Catalysed by uroporphyrinogen-III synthase: UROS (132016869).
5. Uroporphyrinogen III => Coproporphyrinogen III. Uroporphyrinogen III <=> Coproporphyrinogen III + 4 CO2 (R03197, EC 4.1.1.37). Catalysed by uroporphyrinogen decarboxylase: UROD (132000790).
6. Coproporphyrinogen III => Protoporphyrinogen IX. Coproporphyrinogen III + Oxygen <=> Protoporphyrinogen IX + 2 CO2 + 2 H2O (R03220, EC 1.3.3.3). Catalysed by coproporphyrinogen III oxidase: CPOX (132012281).
7. Protoporphyrinogen IX => Protoporphyrin. Protoporphyrinogen IX + 3 Oxygen <=> Protoporphyrin + 3 Hydrogen peroxide (R03222, EC 1.3.3.4). Catalysed by protoporphyrinogen/coproporphyrinogen III oxidase: PPOX (132025758).
8. Protoporphyrin => Heme. Protoporphyrin + Fe2+ <=> Heme + 2 H+ (R00310, EC 4.98.1.1). Catalysed by protoporphyrin/coproporphyrin ferrochelatase: FECH (132023647).

[NAD biosynthesis, tryptophan => quinolinate => NAD (module M00912, complete in this genome)]
1. L-Tryptophan => L-Formylkynurenine. L-Tryptophan + Oxygen <=> L-Formylkynurenine (R00678, EC 1.13.11.11, 1.13.11.52). Catalysed by tryptophan 2,3-dioxygenase: TDO2 (132000857); indoleamine 2,3-dioxygenase: IDO1 (132006340), IDO2 (132006468).
2. L-Formylkynurenine => L-Kynurenine. L-Formylkynurenine + H2O <=> Formate + L-Kynurenine (R01959, EC 3.5.1.9). Catalysed by arylformamidase: AFMID (132003752).
3. L-Kynurenine => 3-Hydroxy-L-kynurenine. L-Kynurenine + Oxygen + NADPH + H+ <=> 3-Hydroxy-L-kynurenine + NADP+ + H2O (R01960, EC 1.14.13.9). Catalysed by kynurenine 3-monooxygenase: KMO (132025370).
4. 3-Hydroxy-L-kynurenine => 3-Hydroxyanthranilate. 3-Hydroxy-L-kynurenine + H2O <=> 3-Hydroxyanthranilate + L-Alanine (R02668, EC 3.7.1.3). Catalysed by kynureninase: KYNU (132013913).
5. 3-Hydroxyanthranilate => 2-Amino-3-carboxymuconate semialdehyde. 3-Hydroxyanthranilate + Oxygen <=> 2-Amino-3-carboxymuconate semialdehyde (R02665, EC 1.13.11.6). Catalysed by 3-hydroxyanthranilate 3,4-dioxygenase: HAAO (132021592).
6. 2-Amino-3-carboxymuconate semialdehyde => Quinolinate. Quinolinate + H2O <=> 2-Amino-3-carboxymuconate semialdehyde (R04293). Non-enzymatic.
7. Quinolinate => Nicotinate D-ribonucleotide. Nicotinate D-ribonucleotide + Diphosphate + CO2 <=> Quinolinate + 5-Phospho-alpha-D-ribose 1-diphosphate (R03348, EC 2.4.2.19). Catalysed by nicotinate-nucleotide pyrophosphorylase (carboxylating): QPRT (132027179).
8. Nicotinate D-ribonucleotide => Deamino-NAD+. ATP + Nicotinate D-ribonucleotide <=> Diphosphate + Deamino-NAD+ (R03005, EC 2.7.7.1, 2.7.7.18). Catalysed by nicotinamide mononucleotide adenylyltransferase: NMNAT1 (132001029), NMNAT3 (132011838), NMNAT2 (132025449).
9. Deamino-NAD+ => NAD+. ATP + Deamino-NAD+ + L-Glutamine + H2O <=> AMP + Diphosphate + NAD+ + L-Glutamate (R00257, EC 6.3.5.1). Catalysed by NAD+ synthase (glutamine-hydrolysing): NADSYN1 (132017151).

[Ubiquinone biosynthesis, eukaryotes, 4-hydroxybenzoate + polyprenyl-PP => ubiquinone (module M00128, complete in this genome)]
1. 4-Hydroxybenzoate + all-trans-Polyprenyl diphosphate => 4-Hydroxy-3-polyprenylbenzoate. all-trans-Polyprenyl diphosphate + 4-Hydroxybenzoate <=> 4-Hydroxy-3-polyprenylbenzoate + Diphosphate (R05000, EC 2.5.1.39). Catalysed by 4-hydroxybenzoate polyprenyltransferase: COQ2 (132007871).
2. 4-Hydroxy-3-polyprenylbenzoate => 3,4-Dihydroxy-5-polyprenylbenzoate. 4-Hydroxy-3-polyprenylbenzoate + 2 Reduced [2Fe-2S] ferredoxin + Oxygen + 2 H+ <=> 3,4-Dihydroxy-5-polyprenylbenzoate + 2 Oxidized [2Fe-2S] ferredoxin + H2O (R08770, EC 1.14.15.45). Catalysed by 4-hydroxy-3-polyprenylbenzoate 5-hydroxylase / 2-methoxy-6-polyprenylphenol 4-hydroxylase: COQ6 (132000180).
3. 3,4-Dihydroxy-5-polyprenylbenzoate => 3-Methoxy-4-hydroxy-5-polyprenylbenzoate. 3,4-Dihydroxy-5-polyprenylbenzoate + S-Adenosyl-L-methionine <=> 3-Methoxy-4-hydroxy-5-polyprenylbenzoate + S-Adenosyl-L-homocysteine (R08771, EC 2.1.1.114). Catalysed by polyprenyldihydroxybenzoate methyltransferase / 3-demethylubiquinol 3-O-methyltransferase: COQ3 (132018314).
4. 3-Methoxy-4-hydroxy-5-polyprenylbenzoate => 2-Polyprenyl-6-methoxyphenol. 3-Methoxy-4-hydroxy-5-polyprenylbenzoate <=> 2-Polyprenyl-6-methoxyphenol + CO2 (R08772, EC 4.1.1.130). Catalysed by 4-hydroxy-3-methoxy-5-polyprenylbenzoate decarboxylase: COQ4 (132024374).
5. 2-Polyprenyl-6-methoxyphenol => 2-Methoxy-6-all-trans-polyprenyl-1,4-benzoquinol. 2-Polyprenyl-6-methoxyphenol + 2 Reduced [2Fe-2S] ferredoxin + Oxygen + 2 H+ <=> 2-Methoxy-6-all-trans-polyprenyl-1,4-benzoquinol + 2 Oxidized [2Fe-2S] ferredoxin + H2O (R13426, EC 1.14.15.46). Catalysed by 4-hydroxy-3-polyprenylbenzoate 5-hydroxylase / 2-methoxy-6-polyprenylphenol 4-hydroxylase: COQ6.
6. 2-Methoxy-6-all-trans-polyprenyl-1,4-benzoquinol => 5-Methoxy-2-methyl-3-(all-trans-polyprenyl)benzene-1,4-diol. S-Adenosyl-L-methionine + 2-Methoxy-6-all-trans-polyprenyl-1,4-benzoquinol <=> S-Adenosyl-L-homocysteine + 5-Methoxy-2-methyl-3-(all-trans-polyprenyl)benzene-1,4-diol (R09737, EC 2.1.1.201). Catalysed by 2-methoxy-6-polyprenyl-1,4-benzoquinol methylase: COQ5 (132023753).
7. 5-Methoxy-2-methyl-3-(all-trans-polyprenyl)benzene-1,4-diol => 2-Polyprenyl-3-methyl-6-methoxy-1,4-benzoquinone. Reaction R13456. No gene is listed for this step.
8. 2-Polyprenyl-3-methyl-6-methoxy-1,4-benzoquinone => 2-Polyprenyl-3-methyl-5-hydroxy-6-methoxy-1,4-benzoquinone. 2-Polyprenyl-3-methyl-6-methoxy-1,4-benzoquinone + NADH + Oxygen <=> 2-Polyprenyl-3-methyl-5-hydroxy-6-methoxy-1,4-benzoquinone + NAD+ + H2O (R13408, EC 1.14.13.253). Catalysed by 3-demethoxyubiquinone 3-hydroxylase (NADH): COQ7 (132027205).
9. 2-Polyprenyl-3-methyl-5-hydroxy-6-methoxy-1,4-benzoquinone => Ubiquinone. 2-Polyprenyl-3-methyl-5-hydroxy-6-methoxy-1,4-benzoquinone + S-Adenosyl-L-methionine <=> Ubiquinone + S-Adenosyl-L-homocysteine (R08781, EC 2.1.1.64). Catalysed by polyprenyldihydroxybenzoate methyltransferase / 3-demethylubiquinol 3-O-methyltransferase: COQ3.

[Ascorbate biosynthesis, animals, glucose-1P => ascorbate (module M00129, complete in this genome)]
1. D-Glucose 1-phosphate => UDP-glucose. UTP + D-Glucose 1-phosphate <=> Diphosphate + UDP-glucose (R00289, EC 2.7.7.9). Catalysed by UTP--glucose-1-phosphate uridylyltransferase: UGP2 (132021508).
2. UDP-glucose => UDP-glucuronate. UDP-glucose + H2O + 2 NAD+ <=> UDP-glucuronate + 2 NADH + 2 H+ (R00286, EC 1.1.1.22). Catalysed by UDPglucose 6-dehydrogenase: UGDH (132005511).
3. UDP-glucuronate => beta-D-Glucuronoside. UDP-glucuronate + ROH <=> UDP + beta-D-Glucuronoside (R01383, EC 2.4.1.17). Catalysed by glucuronosyltransferase: 132006809, 132006819, 132006824, 132013660.
4. beta-D-Glucuronoside => D-Glucuronate. H2O + beta-D-Glucuronoside <=> D-Glucuronate + Alcohol (R01478, EC 3.2.1.31). Catalysed by beta-glucuronidase: GUSB (132026662).
5. D-Glucuronate => L-Gulonate. L-Gulonate + NADP+ <=> D-Glucuronate + NADPH + H+ (R01481, EC 1.1.1.2). Catalysed by alcohol dehydrogenase (NADP+): AKR1A1 (132000798).
6. L-Gulonate => L-Gulono-1,4-lactone. L-Gulono-1,4-lactone + H2O <=> L-Gulonate (R02933, EC 3.1.1.17). Catalysed by gluconolactonase: RGN (132006941).
7. L-Gulono-1,4-lactone => Ascorbate. L-Gulono-1,4-lactone + Oxygen <=> L-xylo-Hexulonolactone + Hydrogen peroxide (R03184, EC 1.1.3.8). Catalysed by L-gulonolactone oxidase: 132013596. Then: Ascorbate <=> L-xylo-Hexulonolactone (R00647). Non-enzymatic. Alternatively: L-Gulono-1,4-lactone + Oxygen <=> Ascorbate + Hydrogen peroxide (R10053, EC 1.1.3.8). Catalysed by L-gulonolactone oxidase: 132013596.

[Adenine ribonucleotide biosynthesis, IMP => ADP,ATP (module M00049, complete in this genome)]
1. IMP => N6-(1,2-Dicarboxyethyl)-AMP. GTP + IMP + L-Aspartate <=> GDP + Orthophosphate + N6-(1,2-Dicarboxyethyl)-AMP (R01135, EC 6.3.4.4). Catalysed by adenylosuccinate synthase: ADSS1 (132000310), ADSS2 (132025382).
2. N6-(1,2-Dicarboxyethyl)-AMP => AMP. N6-(1,2-Dicarboxyethyl)-AMP <=> Fumarate + AMP (R01083, EC 4.3.2.2). Catalysed by adenylosuccinate lyase: ADSL (132019197).
3. AMP => ADP. ATP + AMP <=> 2 ADP (R00127, EC 2.7.4.3). Catalysed by adenylate kinase: AK7 (132000244), AK4 (132000971), AK5 (132001039), AK2 (132002148), 132009593, AK8 (132024297), AK1 (132024394); adenylate kinase: 132026042, AK6 (132028703); adenylate/nucleoside-diphosphate kinase: AK9 (132018711). Alternatively: Nucleoside triphosphate + AMP <=> NDP + ADP (R00333, EC 2.7.4.10). Catalysed by nucleoside-triphosphate--adenylate kinase: AK3 (132024860).
4. ADP => ATP. ATP + NDP <=> ADP + Nucleoside triphosphate (R00331, EC 2.7.4.6). Catalysed by nucleoside-diphosphate kinase: 132003219, 132003399, 132005112, 132009326, NME6 (132011277), 132015273, NME7 (132025323), NME3 (132027044), NME4 (132027095); adenylate/nucleoside-diphosphate kinase: AK9.

[Pyrimidine ribonucleotide biosynthesis, UMP => UDP/UTP,CDP/CTP (module M00052, complete in this genome)]
1. UMP <=> UDP. ATP + UMP <=> ADP + UDP (R00158, EC 2.7.4.14). Catalysed by UMP-CMP kinase: CMPK1 (132000834); UMP-CMP kinase 2, mitochondrial: CMPK2 (132021106).
2. UDP <=> UTP. ATP + UDP <=> ADP + UTP (R00156, EC 2.7.4.6). Catalysed by nucleoside-diphosphate kinase: 132003219, 132003399, 132005112, 132009326, NME6, 132015273, NME7, NME3, NME4; adenylate/nucleoside-diphosphate kinase: AK9.
3. UTP => CTP. ATP + UTP + Ammonia <=> ADP + Orthophosphate + CTP (R00571, EC 6.3.4.2). Catalysed by CTP synthase: CTPS1 (132000659), CTPS2 (132006816). Alternatively: ATP + UTP + L-Glutamine + H2O <=> ADP + Orthophosphate + CTP + L-Glutamate (R00573, EC 6.3.4.2). Catalysed by CTP synthase: CTPS1, CTPS2.
4. CTP <=> CDP. ATP + CDP <=> ADP + CTP (R00570, EC 2.7.4.6). Catalysed by nucleoside-diphosphate kinase: 132003219, 132003399, 132005112, 132009326, NME6, 132015273, NME7, NME3, NME4; adenylate/nucleoside-diphosphate kinase: AK9.

[C1-unit interconversion, eukaryotes (module M00141, complete in this genome)]
1. Tetrahydrofolate => 5,10-Methylenetetrahydrofolate. 5,10-Methylenetetrahydrofolate + Glycine + H2O <=> Tetrahydrofolate + L-Serine (R00945, EC 2.1.2.1). Catalysed by glycine hydroxymethyltransferase: SHMT1 (132004147), SHMT2 (132019828).
2. 5,10-Methylenetetrahydrofolate <=> 5,10-Methenyltetrahydrofolate. 5,10-Methylenetetrahydrofolate + NADP+ <=> 5,10-Methenyltetrahydrofolate + NADPH (R01220, EC 1.5.1.5). Catalysed by methylenetetrahydrofolate dehydrogenase (NADP+) / methenyltetrahydrofolate cyclohydrolase / formyltetrahydrofolate synthetase: MTHFD1 (131999442). Alternatively: 5,10-Methylenetetrahydrofolate + NAD+ <=> 5,10-Methenyltetrahydrofolate + NADH (R01218, EC 1.5.1.15). Catalysed by methylenetetrahydrofolate dehydrogenase(NAD+) / 5,10-methenyltetrahydrofolate cyclohydrolase: MTHFD2L (132007076), MTHFD2 (132021439).
3. 5,10-Methenyltetrahydrofolate <=> 10-Formyltetrahydrofolate. 5,10-Methenyltetrahydrofolate + H2O <=> 10-Formyltetrahydrofolate + H+ (R01655, EC 3.5.4.9). Catalysed by methylenetetrahydrofolate dehydrogenase (NADP+) / methenyltetrahydrofolate cyclohydrolase / formyltetrahydrofolate synthetase: MTHFD1; methylenetetrahydrofolate dehydrogenase(NAD+) / 5,10-methenyltetrahydrofolate cyclohydrolase: MTHFD2L, MTHFD2.
4. 10-Formyltetrahydrofolate => Tetrahydrofolate. Tetrahydrofolate + Formate + ATP <=> ADP + Orthophosphate + 10-Formyltetrahydrofolate (R00943, EC 6.3.4.3). Catalysed by methylenetetrahydrofolate dehydrogenase (NADP+) / methenyltetrahydrofolate cyclohydrolase / formyltetrahydrofolate synthetase: MTHFD1; monofunctional C1-tetrahydrofolate synthase, mitochondrial: MTHFD1L (132018393).

[Coenzyme A biosynthesis, pantothenate => CoA (module M00120, complete in this genome)]
1. Pantothenate => D-4'-Phosphopantothenate. ATP + Pantothenate <=> ADP + D-4'-Phosphopantothenate (R03018, EC 2.7.1.33). Catalysed by type II pantothenate kinase: 132008165, PANK1 (132016612), PANK2 (132021756), PANK3 (132028403).
2. D-4'-Phosphopantothenate => (R)-4'-Phosphopantothenoyl-L-cysteine. ATP + D-4'-Phosphopantothenate + L-Cysteine <=> AMP + Diphosphate + (R)-4'-Phosphopantothenoyl-L-cysteine (R04230, EC 6.3.2.51). Catalysed by phosphopantothenate---cysteine ligase (ATP): PPCS (132000688).
3. (R)-4'-Phosphopantothenoyl-L-cysteine => Pantetheine 4'-phosphate. (R)-4'-Phosphopantothenoyl-L-cysteine <=> Pantetheine 4'-phosphate + CO2 (R03269, EC 4.1.1.36). Catalysed by phosphopantothenoylcysteine decarboxylase: PPCDC (131999156).
4. Pantetheine 4'-phosphate => Dephospho-CoA. ATP + Pantetheine 4'-phosphate <=> Diphosphate + Dephospho-CoA (R03035, EC 2.7.7.3). Catalysed by phosphopantetheine adenylyltransferase / dephospho-CoA kinase: COASY (132004089).
5. Dephospho-CoA => CoA. ATP + Dephospho-CoA <=> ADP + CoA (R00130, EC 2.7.1.24). Catalysed by phosphopantetheine adenylyltransferase / dephospho-CoA kinase: COASY.

[Molybdenum cofactor biosynthesis, GTP => molybdenum cofactor (module M00880, complete in this genome)]
1. GTP => (8S)-3',8-Cyclo-7,8-dihydroguanosine 5'-triphosphate. GTP + S-Adenosyl-L-methionine + Reduced acceptor <=> (8S)-3',8-Cyclo-7,8-dihydroguanosine 5'-triphosphate + 5'-Deoxyadenosine + L-Methionine + Acceptor (R09394, EC 4.1.99.22). Catalysed by GTP 3',8-cyclase / cyclic pyranopterin monophosphate synthase: MOCS1 (132018082).
2. (8S)-3',8-Cyclo-7,8-dihydroguanosine 5'-triphosphate => Precursor Z. (8S)-3',8-Cyclo-7,8-dihydroguanosine 5'-triphosphate + H2O <=> Precursor Z + Diphosphate (R11372, EC 4.6.1.17). Catalysed by GTP 3',8-cyclase / cyclic pyranopterin monophosphate synthase: MOCS1.
3. Precursor Z => Molybdopterin. Precursor Z + 2 Thiocarboxy-[sulfur-carrier protein] <=> Molybdopterin + 2 Sulfur-carrier protein (R09395, EC 2.8.1.12). Catalysed by molybdopterin synthase catalytic subunit: MOCS2 (132028300).
4. Molybdopterin => Adenylated molybdopterin. ATP + Molybdopterin <=> Diphosphate + Adenylated molybdopterin (R09726, EC 2.7.7.75). Catalysed by gephyrin: GPHN (132000040).
5. Adenylated molybdopterin => Molybdoenzyme molybdenum cofactor. Adenylated molybdopterin + Molybdate <=> Molybdoenzyme molybdenum cofactor + AMP + H2O (R09735, EC 2.10.1.1). Catalysed by gephyrin: GPHN.

[Lipoic acid biosynthesis, animals and bacteria, octanoyl-ACP => dihydrolipoyl-H => dihydrolipoyl-E2 (module M00883, complete in this genome)]
1. Octanoyl-[acp] => [Glycine cleavage system H]-N6-octanoyl-L-lysine. Octanoyl-[acp] + Glycine cleavage system H <=> [Glycine cleavage system H]-N6-octanoyl-L-lysine + Acyl-carrier protein (R12428, EC 2.3.1.181). Catalysed by lipoyl(octanoyl) transferase 2: LIPT2 (132024383).
2. [Glycine cleavage system H]-N6-octanoyl-L-lysine => Dihydrolipoylprotein. [Glycine cleavage system H]-N6-octanoyl-L-lysine + [Fe-S] cluster scaffold protein carrying a [4Fe-4S]2+ cluster + 2 S-Adenosyl-L-methionine + 2 Reduced [2Fe-2S] ferredoxin + 8 H+ <=> Dihydrolipoylprotein + [Fe-S] cluster scaffold protein + 2 Hydrogen sulfide + 4 Fe2+ + 2 L-Methionine + 2 5'-Deoxyadenosine + 2 Oxidized [2Fe-2S] ferredoxin (R12424, EC 2.8.1.8). Catalysed by lipoyl synthase: LIAS (132005483).
3. Dihydrolipoylprotein => Enzyme N6-(dihydrolipoyl)lysine. Dihydrolipoylprotein + Lipoyl-carrier protein E2 <=> Glycine cleavage system H + Enzyme N6-(dihydrolipoyl)lysine (R12432, EC 2.3.1.204). Catalysed by lipoyltransferase 1: LIPT1 (132021572).

[Glutathione biosynthesis, glutamate => glutathione (module M00118, complete in this genome)]
1. L-Glutamate => gamma-L-Glutamyl-L-cysteine. ATP + L-Glutamate + L-Cysteine <=> ADP + Orthophosphate + gamma-L-Glutamyl-L-cysteine (R00894, EC 6.3.2.2). Catalysed by glutamate---cysteine ligase catalytic subunit: GCLC (132017958); glutamate---cysteine ligase regulatory subunit: GCLM (132001143).
2. gamma-L-Glutamyl-L-cysteine => Glutathione. ATP + gamma-L-Glutamyl-L-cysteine + Glycine <=> ADP + Orthophosphate + Glutathione (R00497, EC 6.3.2.3). Catalysed by glutathione synthase: GSS (132021858).

[De novo pyrimidine biosynthesis, glutamine (+ PRPP) => UMP (module M00051, partly present)]
1. L-Glutamine => Carbamoyl phosphate. 2 ATP + L-Glutamine + HCO3- + H2O <=> 2 ADP + Orthophosphate + L-Glutamate + Carbamoyl phosphate (R00575, EC 6.3.5.5). Catalysed by carbamoyl-phosphate synthase / aspartate carbamoyltransferase / dihydroorotase: CAD (132021217).
2. Carbamoyl phosphate => N-Carbamoyl-L-aspartate. Carbamoyl phosphate + L-Aspartate <=> Orthophosphate + N-Carbamoyl-L-aspartate (R01397, EC 2.1.3.2). Catalysed by carbamoyl-phosphate synthase / aspartate carbamoyltransferase / dihydroorotase: CAD.
3. N-Carbamoyl-L-aspartate => (S)-Dihydroorotate. (S)-Dihydroorotate + H2O <=> N-Carbamoyl-L-aspartate (R01993, EC 3.5.2.3). Catalysed by carbamoyl-phosphate synthase / aspartate carbamoyltransferase / dihydroorotase: CAD.
4. (S)-Dihydroorotate => Orotate. (S)-Dihydroorotate + Quinone <=> Orotate + Hydroquinone (R01868, EC 1.3.5.2). Catalysed by dihydroorotate dehydrogenase: DHODH (132005074).
5. Orotate + 5-Phospho-alpha-D-ribose 1-diphosphate => Orotidine 5'-phosphate. Orotidine 5'-phosphate + Diphosphate <=> Orotate + 5-Phospho-alpha-D-ribose 1-diphosphate (R01870, EC 2.4.2.10). Catalysed by uridine monophosphate synthetase: 132006726, UMPS (132011873).
6. Orotidine 5'-phosphate => UMP. Orotidine 5'-phosphate <=> UMP + CO2 (R00965, EC 4.1.1.23). Catalysed by uridine monophosphate synthetase: 132006726, UMPS.

[Heme biosynthesis, bacteria, glutamyl-tRNA => coproporphyrin III => heme (module M00926, partly present)]
1. L-Glutamyl-tRNA(Glu) => (S)-4-Amino-5-oxopentanoate. Reaction R04109. No gene is listed for this step.
2. (S)-4-Amino-5-oxopentanoate => 5-Aminolevulinate. Reaction R02272. No gene is listed for this step.
3. 5-Aminolevulinate => Porphobilinogen. Reaction R00036 (ALAD), as in step 2 of module M00868.
4. Porphobilinogen => Hydroxymethylbilane. Reaction R00084 (HMBS), as in step 3 of module M00868.
5. Hydroxymethylbilane => Uroporphyrinogen III. Reaction R03165 (UROS), as in step 4 of module M00868.
6. Uroporphyrinogen III => Coproporphyrinogen III. Reaction R03197 (UROD), as in step 5 of module M00868.
7. Coproporphyrinogen III => Coproporphyrin III. Coproporphyrinogen III + 3 Oxygen <=> Coproporphyrin III + 3 Hydrogen peroxide (R04178, EC 1.3.3.15). Catalysed by protoporphyrinogen/coproporphyrinogen III oxidase: PPOX.
8. Coproporphyrin III => Fe-coproporphyrin III. Fe-coproporphyrin III + 2 H+ <=> Coproporphyrin III + Fe2+ (R11329, EC 4.99.1.9). Catalysed by protoporphyrin/coproporphyrin ferrochelatase: FECH.
9. Fe-coproporphyrin III => Heme. Reaction R11522. No gene is listed for this step.

[NAD biosynthesis, aspartate => quinolinate => NAD (module M00115, partly present)]
1. L-Aspartate => Iminoaspartate. L-Aspartate + NAD+ <=> Iminoaspartate + NADH + H+ (R07410, EC 1.4.1.21). Catalysed by aspartate dehydrogenase: ASPDH (132005386). Alternatively: L-Aspartate + NADP+ <=> Iminoaspartate + NADPH + H+ (R07407, EC 1.4.1.21). Catalysed by aspartate dehydrogenase: ASPDH.
2. Iminoaspartate => Quinolinate. Reaction R04292. No gene is listed for this step.
3. Quinolinate => Nicotinate D-ribonucleotide. Reaction R03348 (QPRT), as in step 7 of module M00912.
4. Nicotinate D-ribonucleotide => Deamino-NAD+. Reaction R03005 (NMNAT1, NMNAT3, NMNAT2), as in step 8 of module M00912.
5. Deamino-NAD+ => NAD+. Reaction R00257 (NADSYN1), as in step 9 of module M00912.

[Lipoic acid biosynthesis, plants and bacteria, octanoyl-ACP => dihydrolipoyl-E2/H (module M00881, partly present)]
1. Octanoyl-[acp] => [Lipoyl-carrier protein E2]-N6-octanoyl-L-lysine. Octanoyl-[acp] + Lipoyl-carrier protein E2 <=> [Lipoyl-carrier protein E2]-N6-octanoyl-L-lysine + Acyl-carrier protein (R12427, EC 2.3.1.181). Catalysed by lipoyltransferase 1: LIPT1.
2. [Lipoyl-carrier protein E2]-N6-octanoyl-L-lysine => Enzyme N6-(dihydrolipoyl)lysine. [Lipoyl-carrier protein E2]-N6-octanoyl-L-lysine + [Fe-S] cluster scaffold protein carrying a [4Fe-4S]2+ cluster + 2 S-Adenosyl-L-methionine + 2 Reduced [2Fe-2S] ferredoxin + 8 H+ <=> Enzyme N6-(dihydrolipoyl)lysine + [Fe-S] cluster scaffold protein + 2 Hydrogen sulfide + 4 Fe2+ + 2 L-Methionine + 2 5'-Deoxyadenosine + 2 Oxidized [2Fe-2S] ferredoxin (R12423, EC 2.8.1.8). Catalysed by lipoyl synthase: LIAS.
3. From the substrate of step 1: Octanoyl-[acp] => [Glycine cleavage system H]-N6-octanoyl-L-lysine. Reaction R12428 (LIPT2), as in step 1 of module M00883.
4. [Glycine cleavage system H]-N6-octanoyl-L-lysine => Dihydrolipoylprotein. Reaction R12424 (LIAS), as in step 2 of module M00883.

[Further reactions]
L-Glutamate => L-Glutamyl-tRNA(Glu). tRNA(Glu) + L-Glutamate + ATP <=> L-Glutamyl-tRNA(Glu) + Diphosphate + AMP (R05578, EC 6.1.1.17). Catalysed by glutamyl-tRNA synthetase: EARS2 (132026824); bifunctional glutamyl/prolyl-tRNA synthetase: EPRS1 (132025711).
Malonyl-[acp] methyl ester => 3-Ketoglutaryl-[acp] methyl ester. Malonyl-[acp] methyl ester + Malonyl-[acyl-carrier protein] <=> 3-Ketoglutaryl-[acp] methyl ester + CO2 + Acyl-carrier protein (R10115, EC 2.3.1.179). Catalysed by 3-oxoacyl-[acyl-carrier-protein] synthase II: OXSM (132011746).
Glutaryl-[acp] methyl ester => 3-Ketopimeloyl-[acp] methyl ester. Glutaryl-[acp] methyl ester + Malonyl-[acyl-carrier protein] <=> 3-Ketopimeloyl-[acp] methyl ester + CO2 + Acyl-carrier protein (R10119, EC 2.3.1.179). Catalysed by 3-oxoacyl-[acyl-carrier-protein] synthase II: OXSM.
Riboflavin => FMN. ATP + Riboflavin <=> ADP + FMN (R00549, EC 2.7.1.26). Catalysed by riboflavin kinase: RFK (132024799).
FMN => FAD. ATP + FMN <=> Diphosphate + FAD (R00161, EC 2.7.7.2). Catalysed by FAD synthetase: FLAD1 (132025919).
5-Methoxy-2-methyl-3-(all-trans-polyprenyl)benzene-1,4-diol => 3-Demethylubiquinol. 5-Methoxy-2-methyl-3-(all-trans-polyprenyl)benzene-1,4-diol + Reduced acceptor + Oxygen <=> 3-Demethylubiquinol + Acceptor + H2O (R12067, EC 1.14.99.60). Catalysed by 3-demethoxyubiquinol 3-hydroxylase: COQ7.
Cob(II)yrinate a,c diamide => Adenosyl cobyrinate a,c diamide. 2 ATP + 2 Cob(II)yrinate a,c diamide + [Reduced NADPH---hemoprotein reductase] <=> 2 Triphosphate + 2 Adenosyl cobyrinate a,c diamide + [Oxidized NADPH---hemoprotein reductase] (R12184, EC 2.5.1.17). Catalysed by cob(I)alamin adenosyltransferase: MMAB (132023264).
D-Fructose 6-phosphate => D-Mannose 6-phosphate. D-Mannose 6-phosphate <=> D-Fructose 6-phosphate (R00772, EC 5.3.1.8). Catalysed by mannose-6-phosphate isomerase: MPI (131999161).
D-Mannose 6-phosphate <=> D-Mannose 1-phosphate (R01818, EC 5.4.2.8). Catalysed by phosphomannomutase: PMM1 (132019175), PMM2 (132026916).
D-Mannose 1-phosphate => GDP-mannose. GTP + D-Mannose 1-phosphate <=> Diphosphate + GDP-mannose (R00885, EC 2.7.7.13). Catalysed by mannose-1-phosphate guanylyltransferase: GMPPB (132011332), GMPPA (132013581).
Dihydropteroate => Dihydrofolate. ATP + Dihydropteroate + L-Glutamate <=> ADP + Orthophosphate + Dihydrofolate (R02237, EC 6.3.2.17). Catalysed by folylpolyglutamate synthase: FPGS (132024404).
Dihydrofolate <=> Tetrahydrofolate. Tetrahydrofolate + NAD+ <=> Dihydrofolate + NADH + H+ (R00936, EC 1.5.1.3). Catalysed by dihydrofolate reductase: 132008555, 132008613.
Dihydrofolate <=> Tetrahydrofolate. Tetrahydrofolate + NADP+ <=> Dihydrofolate + NADPH + H+ (R00939, EC 1.5.1.3). Catalysed by dihydrofolate reductase: 132008555, 132008613.
2-Oxo-3-hydroxy-4-phosphobutanoate <=> O-Phospho-4-hydroxy-L-threonine. O-Phospho-4-hydroxy-L-threonine + 2-Oxoglutarate <=> 2-Oxo-3-hydroxy-4-phosphobutanoate + L-Glutamate (R05085, EC 2.6.1.52). Catalysed by phosphoserine aminotransferase: 132001400, PSAT1 (132024786).
Pyridoxine phosphate => Pyridoxal phosphate. Pyridoxine phosphate + Oxygen <=> Hydrogen peroxide + Pyridoxal phosphate (R00278, EC 1.4.3.5). Catalysed by pyridoxamine 5'-phosphate oxidase: PNPO (132003989).
Thiamin monophosphate => Thiamine. Thiamin monophosphate + H2O <=> Thiamine + Orthophosphate (R02135, EC 3.1.3.1). Catalysed by alkaline phosphatase: ALPL (132001726), ALPI (132013645).
Thiamine => Thiamin diphosphate. ATP + Thiamine <=> AMP + Thiamin diphosphate (R00619, EC 2.7.6.2). Catalysed by thiamine pyrophosphokinase: 132007370, TPK1 (132015604).
L-Valine <=> 3-Methyl-2-oxobutanoic acid. L-Valine + 2-Oxoglutarate <=> 3-Methyl-2-oxobutanoic acid + L-Glutamate (R01214, EC 2.6.1.42). Catalysed by branched-chain amino acid aminotransferase: BCAT2 (132004942), BCAT1 (132019564).
3-Aminopropanal => beta-Alanine. 3-Aminopropanal + NAD+ + H2O <=> beta-Alanine + NADH + H+ (R00904, EC 1.2.1.3). Catalysed by aldehyde dehydrogenase (NAD+): ALDH3A2 (132003803), ALDH16A1 (132005676), ALDH2 (132023163), ALDH1B1 (132024587).
7,8-Dihydroneopterin 3'-triphosphate => 7,8-Dihydroneopterin. 7,8-Dihydroneopterin 3'-triphosphate + 3 H2O <=> 7,8-Dihydroneopterin + 3 Orthophosphate (R04620, EC 3.1.3.1). Catalysed by alkaline phosphatase: ALPL, ALPI.
Phylloquinol => Vitamin K1 epoxide. Gla protein + Vitamin K1 epoxide + H2O <=> Gla protein precursor + Phylloquinol + CO2 + Oxygen (R05144, EC 4.1.1.90). Catalysed by vitamin K-dependent gamma-carboxylase: GGCX (132021398).
Vitamin K1 epoxide => Phylloquinone. Phylloquinone + Oxidized dithiothreitol + H2O <=> Vitamin K1 epoxide + Dithiothreitol (R03511, EC 1.17.4.4). Catalysed by vitamin-K-epoxide reductase (warfarin-sensitive): VKORC1L1 (132026663), VKORC1 (132026687).
Phylloquinone => Phylloquinol. Phylloquinone + NADH + H+ <=> Phylloquinol + NAD+ (R03816, EC 1.6.5.2). Catalysed by NAD(P)H dehydrogenase (quinone): NQO1 (132005250).
Heme => Heme O. Heme + H2O + trans,trans-Farnesyl diphosphate <=> Heme O + Diphosphate (R07411, EC 2.5.1.141). Catalysed by heme o synthase: 132004557.
Heme O => Heme A. Heme O + H2O + 2 Acceptor <=> Heme A + 2 Reduced acceptor (R07412, EC 1.17.99.9). Catalysed by heme a synthase: COX15 (132016690).
GTP => 7,8-Dihydroneopterin 3'-triphosphate. GTP + H2O <=> 7,8-Dihydroneopterin 3'-triphosphate + Formate (R00424, EC 3.5.4.16). Catalysed by GTP cyclohydrolase IA: GCH1 (131999962).
7,8-Dihydroneopterin 3'-triphosphate => 6-Pyruvoyltetrahydropterin. 7,8-Dihydroneopterin 3'-triphosphate <=> 6-Pyruvoyltetrahydropterin + Triphosphate (R04286, EC 4.2.3.12). Catalysed by 6-pyruvoyltetrahydropterin/6-carboxytetrahydropterin synthase: PTS (132028284).
6-Pyruvoyltetrahydropterin => Tetrahydrobiopterin. Tetrahydrobiopterin + 2 NADP+ <=> 6-Pyruvoyltetrahydropterin + 2 NADPH + 2 H+ (R08208, EC 1.1.1.153). Catalysed by sepiapterin reductase: SPR (132022510).
Menaquinol => 2,3-Epoxymenaquinone. 2,3-Epoxymenaquinone + Gla protein + H2O <=> Menaquinol + Gla protein precursor + CO2 + Oxygen (R09991, EC 4.1.1.90). Catalysed by vitamin K-dependent gamma-carboxylase: GGCX.
2,3-Epoxymenaquinone => Menaquinone. 2,3-Epoxymenaquinone + Dithiothreitol <=> Menaquinone + Oxidized dithiothreitol + H2O (R09992, EC 1.17.4.4). Catalysed by vitamin-K-epoxide reductase (warfarin-sensitive): VKORC1L1, VKORC1.
Menaquinone => Menaquinol. Menaquinone + H+ + NADH <=> Menaquinol + NAD+ (R02964, EC 1.6.5.2). Catalysed by NAD(P)H dehydrogenase (quinone): NQO1.
NAD+ => NADP+. ATP + NAD+ <=> ADP + NADP+ (R00104, EC 2.7.1.23). Catalysed by NAD+ kinase: NADK (132001741), NADK2 (132028249).
Dihydrofolate <=> Folate. Dihydrofolate + NAD+ <=> Folate + NADH + H+ (R02235, EC 1.5.1.3). Catalysed by dihydrofolate reductase: 132008555, 132008613.
Folate => Tetrahydrofolate. Tetrahydrofolate + 2 NAD+ <=> Folate + 2 NADH + 2 H+ (R00937, EC 1.5.1.3). Catalysed by dihydrofolate reductase: 132008555, 132008613.
Tetrahydrofolate <=> THF-L-glutamate. ATP + Tetrahydrofolate + L-Glutamate <=> ADP + Orthophosphate + THF-L-glutamate (R00942, EC 6.3.2.17). Catalysed by folylpolyglutamate synthase: FPGS.
Folate => Tetrahydrofolate. Tetrahydrofolate + 2 NADP+ <=> Folate + 2 NADPH + 2 H+ (R00940, EC 1.5.1.3). Catalysed by dihydrofolate reductase: 132008555, 132008613.
Dihydrofolate <=> Folate. Dihydrofolate + NADP+ <=> Folate + NADPH + H+ (R02236, EC 1.5.1.3). Catalysed by dihydrofolate reductase: 132008555, 132008613.
Enzyme N6-(dihydrolipoyl)lysine <=> Enzyme N6-(lipoyl)lysine. Enzyme N6-(dihydrolipoyl)lysine + NAD+ <=> Enzyme N6-(lipoyl)lysine + NADH + H+ (R07618, EC 1.8.1.4). Catalysed by dihydrolipoyl dehydrogenase: DLD (132016045).
beta-Carotene => Retinal. beta-Carotene + Oxygen <=> 2 Retinal (R00032, EC 1.13.11.63). Catalysed by beta-carotene 15,15'-dioxygenase: BCO1 (132006026).
Pyridoxal <=> Pyridoxal phosphate. Pyridoxal phosphate + H2O <=> Pyridoxal + Orthophosphate (R00173, EC 3.1.3.74). Catalysed by pyridoxal phosphate phosphatase PHOSPHO2: PHOSPHO2 (132013815).
Pyridoxal <=> Pyridoxal phosphate. ATP + Pyridoxal <=> ADP + Pyridoxal phosphate (R00174, EC 2.7.1.35). Catalysed by pyridoxine kinase: PDXK (132012444).
L-Methionine => S-Adenosyl-L-methionine. Orthophosphate + Diphosphate + S-Adenosyl-L-methionine <=> ATP + L-Methionine + H2O (R00177, EC 2.5.1.6). Catalysed by S-adenosylmethionine synthetase: MAT1A (132016552), MAT2A (132021399), MAT2B (132028393).
Nicotinate => Nicotinate D-ribonucleotide. Nicotinate D-ribonucleotide + Diphosphate + ADP + Orthophosphate <=> Nicotinate + 5-Phospho-alpha-D-ribose 1-diphosphate + ATP + H2O + H+ (R01724, EC 6.3.4.21). Catalysed by nicotinate phosphoribosyltransferase: NAPRT (132014359).
Cob(I)alamin => Cobamide coenzyme. ATP + Cob(I)alamin <=> Triphosphate + Cobamide coenzyme (R01492, EC 2.5.1.17). Catalysed by cob(I)alamin adenosyltransferase: MMAB.
Pyridoxine <=> Pyridoxine phosphate. ATP + Pyridoxine <=> ADP + Pyridoxine phosphate (R01909, EC 2.7.1.35). Catalysed by pyridoxine kinase: PDXK.
Pyridoxine <=> Pyridoxine phosphate. Pyridoxine + Orthophosphate <=> Pyridoxine phosphate + H2O (R01911, EC 3.1.3.74). Catalysed by pyridoxal phosphate phosphatase PHOSPHO2: PHOSPHO2.
Retinol <=> Retinal. Retinol + NAD+ <=> Retinal + NADH + H+ (R02124, EC 1.1.1.105). Catalysed by 17beta-estradiol 17-dehydrogenase / all-trans-retinol dehydrogenase (NAD+) / 3alpha(17beta)-hydroxysteroid dehydrogenase (NAD+): HSD17B6 (132019817); all-trans-retinol dehydrogenase (NAD+): SDR16C5 (132013115).
3-(4-Hydroxyphenyl)pyruvate => Homogentisate. 3-(4-Hydroxyphenyl)pyruvate + Oxygen <=> Homogentisate + CO2 (R02521, EC 1.13.11.27). Catalysed by 4-hydroxyphenylpyruvate dioxygenase: HPD (132023123).
L-Cysteine => [Enzyme]-S-sulfanylcysteine. [Enzyme]-cysteine + L-Cysteine <=> [Enzyme]-S-sulfanylcysteine + L-Alanine (R07460, EC 2.8.1.7). Catalysed by cysteine desulfurase: NFS1 (132021874).
Retinol <=> Retinal. Retinol + NADP+ <=> Retinal + NADPH + H+ (R08379, EC 1.1.1.300). Catalysed by short-chain dehydrogenase/reductase 3: DHRS3 (132001364); retinol dehydrogenase 11: RDH11 (132000056); retinol dehydrogenase 12: RDH12 (131998864); retinol dehydrogenase 13: RDH13 (132004874).
7,8-Dihydrobiopterin => Tetrahydrobiopterin. Tetrahydrobiopterin + NADP+ <=> 7,8-Dihydrobiopterin + NADPH + H+ (R11765, EC 1.5.1.3). Catalysed by dihydrofolate reductase: 132008555, 132008613.
THF-polyglutamate <=> THF-polyglutamate. ATP + THF-polyglutamate(n) + L-Glutamate <=> ADP + Orthophosphate + THF-polyglutamate(n+1) (R04241, EC 6.3.2.17). Catalysed by folylpolyglutamate synthase: FPGS.
THF-polyglutamate => Tetrahydrofolate. THF-polyglutamate + (n-1) H2O <=> Tetrahydrofolate + (n-1) L-Glutamate (R04242, EC 3.4.19.9). Catalysed by gamma-glutamyl hydrolase: GGH (132014045).

[Modules complete in this genome]
Ubiquinone biosynthesis, eukaryotes, 4-hydroxybenzoate + polyprenyl-PP => ubiquinone (M00128)
Ascorbate biosynthesis, animals, glucose-1P => ascorbate (M00129)
Adenine ribonucleotide biosynthesis, IMP => ADP,ATP (M00049)
Pyrimidine ribonucleotide biosynthesis, UMP => UDP/UTP,CDP/CTP (M00052)
C1-unit interconversion, eukaryotes (M00141)
Glutathione biosynthesis, glutamate => glutathione (M00118)
Coenzyme A biosynthesis, pantothenate => CoA (M00120)
Heme biosynthesis, animals and fungi, glycine => heme (M00868)
Tetrahydrobiopterin biosynthesis, GTP => BH4 (M00842)
Lipoic acid biosynthesis, eukaryotes, octanoyl-ACP => dihydrolipoyl-H (M00882)
Lipoic acid biosynthesis, animals and bacteria, octanoyl-ACP => dihydrolipoyl-H => dihydrolipoyl-E2 (M00883)
Molybdenum cofactor biosynthesis, GTP => molybdenum cofactor (M00880)
NAD biosynthesis, tryptophan => quinolinate => NAD (M00912)
